Amino sugar and nucleotide sugar metabolism in Lactiplantibacillus plantarum
Subsystem of Lactobacillus plantarum strain Lp90 (Tjmoutinho/Lactobacillus), a genome-scale metabolic model of Lactiplantibacillus plantarum. It holds 16 reactions and 20 genes.
The model file names no subsystems; reactions are grouped by the subsystem or pathway that their identifiers have in BiGG, VMH, KEGG or MetaCyc, so a group may be only a fragment of its pathway.

1. N-Acetylneuraminate pyruvate-lyase (N-acetyl-D-mannosamine-forming) (rxn01322_c), EC 2.7.1.59, 4.1.3.3, 4.2.1.66
   Neu5Ac <=> Pyruvate + N-Acetyl-D-mannosamine  (cytosol)
   Genes: 1590_._142_._peg_._3149 or 1590_._142_._peg_._3149

2. ATP:N-acyl-D-mannosamine 6-phosphotransferase (rxn01951_c), EC 2.7.1.60
   ATP + N-Acetyl-D-mannosamine <=> ADP + H+ + N-Acetylmannosamine 6-phosphate  (cytosol)
   Genes: 1590_._142_._peg_._2663 or 1590_._142_._peg_._3148 or 1590_._142_._peg_._3199

3. N-Acetyl-D-glucosamine 6-phosphate 2-epimerase (rxn01506_c), EC 5.1.3.9
   N-Acetyl-D-glucosamine 6-phosphate <=> N-Acetylmannosamine 6-phosphate  (cytosol)
   Genes: 1590_._142_._peg_._3150

4. ATP:L-arabinose 1-phosphotransferase (rxn01287_c), EC 2.7.1.46
   ATP + L-Arabinose <=> ADP + H+ + beta-L-Arabinose 1-phosphate  (cytosol)
   Genes: 1590_._142_._peg_._3173

5. CDP-3,6-dideoxy-D-glucose 2-epimerase (rxn02975_c), EC 5.1.3.10
   CDPparatose <=> CDPtyvelose  (cytosol)
   Genes: 1590_._142_._peg_._864

6. N-Acetyl-D-glucosamine-6-phosphate amidohydrolase (rxn01484_c), EC 3.5.1.25
   H2O + N-Acetyl-D-glucosamine 6-phosphate <=> Acetate + D-Glucosamine phosphate  (cytosol)
   Genes: 1590_._142_._peg_._507

7. D-glucosamine-6-phosphate aminohydrolase (ketol isomerizing) (rxn00552_c), EC 3.5.99.6
   H2O + D-Glucosamine phosphate => NH3 + D-fructose-6-phosphate  (cytosol)
   Genes: 1590_._142_._peg_._215

8. D-Glucosamine 1-phosphate 1,6-phosphomutase (rxn01485_c), EC 5.4.2.10
   D-Glucosamine1-phosphate <=> D-Glucosamine phosphate  (cytosol)
   Genes: 1590_._142_._peg_._678

9. UDP-N-acetylmuramate:NADP+ oxidoreductase (rxn02285_c), EC 1.1.1.158, 1.3.1.98
   NADP + UDP-MurNAc <=> NADPH + H+ + UDP-N-acetylglucosamine enolpyruvate  (cytosol)
   Genes: 1590_._142_._peg_._672

10. Phosphoenolpyruvate:UDP-N-acetyl-D-glucosamine 1-carboxyvinyl-transferase (rxn00461_c), EC 2.5.1.7
   UDP-N-acetylglucosamine + Phosphoenolpyruvate <=> Phosphate + UDP-N-acetylglucosamine enolpyruvate  (cytosol)
   Genes: 1590_._142_._peg_._2174 or 1590_._142_._peg_._456

11. Acetyl-CoA:D-glucosamine-1-phosphate N-acetyltransferase (rxn03638_c), EC 2.3.1.157
   Acetyl-CoA + D-Glucosamine1-phosphate => CoA + H+ + N-Acetyl-D-glucosamine1-phosphate  (cytosol)
   Genes: 1590_._142_._peg_._436 and 1590_._142_._peg_._436

12. UTP:N-acetyl-alpha-D-glucosamine-1-phosphate uridylyltransferase (rxn00293_c), EC 2.7.7.23
   UTP + N-Acetyl-D-glucosamine1-phosphate <=> PPi + UDP-N-acetylglucosamine  (cytosol)
   Genes: (1590_._142_._peg_._436 and 1590_._142_._peg_._436) or 1590_._142_._peg_._3272

13. UDP-N-acetyl-D-glucosamine 2-epimerase (rxn00292_c), EC 3.2.1.183, 5.1.3.14
   H2O + UDP-N-acetylglucosamine => UDP + N-Acetyl-D-mannosamine  (cytosol)
   Genes: 1590_._142_._peg_._864

14. UDP-N-acetyl-D-glucosamine 4-epimerase (rxn00295_c), EC 5.1.3.2, 5.1.3.7
   UDP-N-acetylglucosamine <=> UDP-N-acetyl-D-galactosamine  (cytosol)
   Genes: 1590_._142_._peg_._1133 or 1590_._142_._peg_._1928 or 1590_._142_._peg_._3077 or 1590_._142_._peg_._579

15. UDP-N-acetyl-D-glucosamine 2-epimerase (rxn00297_c), EC 5.1.3.14
   UDP-N-acetylglucosamine <=> UDP-N-acetyl-D-mannosamine  (cytosol)
   Genes: 1590_._142_._peg_._864

16. ATP:D-galacturonate 1-phosphotransferase (rxn01455_c), EC 2.7.1.44
   ATP + D-Galacturonate <=> ADP + H+ + D-Galacturonate 1-phosphate  (cytosol)
   Genes: 1590_._142_._peg_._1408